De Novo Triacylglycerol Biosynthesis TG(18:1(11Z)/20:3(5Z,8Z,11Z)/24:1(15Z)) (SMP0066281, PW067291)

Organism: Mus musculus
Category: Metabolic

Description:
A triglyceride (TG, triacylglycerol, TAG, or triacylglyceride) is an ester derived from glycerol and three fatty acids. Triglycerides are the main constituents of body fat in humans and other animals, as well as vegetable fat. They are also present in the blood to enable the bidirectional transference of adipose fat and blood glucose from the liver, and are a major component of human skin oils (Wikipedia). De novo biosynthesis of triglycerides is also known as the phosphatidic acid pathway, and it is mainly associated with the liver and adipose tissue. All membrane-localized enzymes are coloured dark green in the image. First, dihydroxyacetone phosphate (or glycerone phosphate) from glycolysis is used by the cytosolic enzyme glycerol-3-phosphate dehydrogenase [NAD(+)] to synthesize sn-glycerol 3-phosphate. Second, the mitochondrial outer membrane enzyme glycerol-3-phosphate acyltransferase esterifies an acyl-group to the sn-1 position of sn-glycerol 3-phosphate to form 1-acyl-sn-glycerol 3-phosphate (lysophosphatidic acid or LPA). The next three steps are localized to the endoplasmic reticulum membrane. The enzyme 1-acyl-sn-glycerol-3-phosphate acyltransferase converts LPA into phosphatidic acid (1,2-diacyl-sn-glycerol 3-phosphate) by esterifying an acyl-group to the sn-2 position of the glycerol backbone. Next, magnesium-dependent phosphatidate phosphatase catalyzes the conversion of phosphatidic acid into diacylglycerol. Last, the enzyme diacylglycerol O-acyltransferase synthesizes triacylglycerol from diacylglycerol and a fatty acyl-CoA.

Reactions and transport:
1. NADH + Dihydroxyacetone phosphate + Hydrogen Ion => NAD + Glycerol 3-phosphate; catalysed by Glycerol-3-phosphate dehydrogenase [NAD(+)], cytoplasmic (Gpd1)
2. Glycerol 3-phosphate + cis-Vaccenoyl-CoA => Coenzyme A + LPA(18:1(11Z)/0:0); catalysed by Glycerol-3-phosphate acyltransferase 1, mitochondrial (Gpam)
3. Transport: LPA(18:1(11Z)/0:0) [Mitochondrial Outer Membrane] => LPA(18:1(11Z)/0:0) [Endoplasmic Reticulum Membrane]
4. Meadoyl-CoA + LPA(18:1(11Z)/0:0) => Coenzyme A + PA(18:1(11Z)/20:3(5Z,8Z,11Z)); catalysed by 1-acyl-sn-glycerol-3-phosphate acyltransferase beta (Agpat2)
5. Water + PA(18:1(11Z)/20:3(5Z,8Z,11Z)) => DG(18:1(11Z)/20:3(5Z,8Z,11Z)/0:0) + Phosphate; catalysed by Phosphatidate phosphatase LPIN1 (Lpin1)
6. Nervonoyl-CoA + DG(18:1(11Z)/20:3(5Z,8Z,11Z)/0:0) => Coenzyme A + TG(18:1(11Z)/20:3(5Z,8Z,11Z)/24:1(15Z)); catalysed by Diacylglycerol O-acyltransferase 1 (Dgat1)

Linked pathways:
Glycolysis via Dihydroxyacetone phosphate

Proteins:
Diacylglycerol O-acyltransferase 1 (Dgat1, Q9Z2A7); Glycerol-3-phosphate acyltransferase 1, mitochondrial (Gpam, Q61586); Phosphatidate phosphatase LPIN1 (Lpin1, Q91ZP3); 1-acyl-sn-glycerol-3-phosphate acyltransferase beta (Agpat2, Q8K3K7); Glycerol-3-phosphate dehydrogenase [NAD(+)], cytoplasmic (Gpd1, P13707)

Metabolites:
Coenzyme A; DG(18:1(11Z)/20:3(5Z,8Z,11Z)/0:0); Dihydroxyacetone phosphate; Glycerol 3-phosphate; Hydrogen Ion; LPA(18:1(11Z)/0:0); Meadoyl-CoA; NAD; NADH; Nervonoyl-CoA; PA(18:1(11Z)/20:3(5Z,8Z,11Z)); Phosphate; TG(18:1(11Z)/20:3(5Z,8Z,11Z)/24:1(15Z)); Water; cis-Vaccenoyl-CoA